Amino sugar and nucleotide sugar metabolism in Bifidobacterium dentium (strain ATCC 27534 / DSM 20436 / JCM 1195 / Bd1)
Subsystem of Path2Models BMID000000141231, a genome-scale metabolic model of Bifidobacterium dentium (strain ATCC 27534 / DSM 20436 / JCM 1195 / Bd1). It holds 38 reactions and 49 genes.
The model assigns no subsystems; reactions are grouped by the KEGG pathway of their KEGG reaction, so a group may be only a fragment of its pathway. Arrows are two-way because the pipeline did not curate directions.

1. UDP-glucose 4-epimerase, EC 5.1.3.2
   UDP-D-glucose(2-) ⇌ UDP-alpha-D-galactose  (intracellular)
   Genes: BDP_0531 or MetaCyc_GH09_524_MONOMER

2. UDP-glucose:alpha-D-galactose-1-phosphate uridylyltransferase, EC 2.7.7.12
   alpha-D-galactose 1-phosphate(2-) + UDP-D-glucose(2-) ⇌ alpha-D-glucose 1-phosphate(2-) + UDP-alpha-D-galactose  (intracellular)
   Genes: BDP_1795 or MetaCyc_GH09_1737_MONOMER

3. alpha-D-Glucose 1-phosphate 1,6-phosphomutase, EC 5.4.2.10, 5.4.2.2, 5.4.2.5, 5.4.2.6, 5.4.2.8
   alpha-D-glucose 6-phosphate(2-) ⇌ alpha-D-glucose 1-phosphate(2-)  (intracellular)
   Genes: BDP_0481 or MetaCyc_GH09_473_MONOMER

4. UTP:alpha-D-glucose-1-phosphate uridylyltransferase, EC 2.7.7.9
   H(+) + diphosphate(3-) + UDP-D-glucose(2-) ⇌ H(+) + UTP (3-) + alpha-D-glucose 1-phosphate(2-)  (intracellular)
   Genes: BDP_1163 or MetaCyc_GH09_1136_MONOMER

5. ATP:alpha-D-glucose-1-phosphate adenylyltransferase, EC 2.7.7.27
   H(+) + ATP + alpha-D-glucose 1-phosphate(2-) ⇌ diphosphate(3-) + ADP-D-glucose  (intracellular)
   Genes: BDP_1037 or MetaCyc_GH09_1015_MONOMER

6. GTP:alpha-D-mannose-1-phosphate guanylyltransferase, EC 2.7.7.13
   H(+) + GTP + alpha-D-mannose 1-phosphate(2-) ⇌ diphosphate(3-) + GDP-alpha-D-mannose  (intracellular)
   Genes: BDP_0333 or MetaCyc_GH09_324_MONOMER or MetaCyc_GH09_1798_MONOMER

7. GDP:D-mannose-1-phosphate guanylyltransferase, EC 2.7.7.22
   H(+) + GDP-alpha-D-mannose + phosphate ⇌ H(+) + GDP(2-) + alpha-D-mannose 1-phosphate(2-)  (intracellular)
   Genes: BDP_0333

8. D-mannose 6-phosphate 1,6-phosphomutase, EC 5.4.2.8
   alpha-D-mannose 1-phosphate(2-) ⇌ D-mannopyranose 6-phosphate(2-)  (intracellular)
   Genes: MetaCyc_GH09_877_MONOMER

9. D-mannose-6-phosphate aldose-ketose-isomerase, EC 5.3.1.8
   beta-D-fructofuranose 6-phosphate(2-) ⇌ D-mannopyranose 6-phosphate(2-)  (intracellular)
   Genes: BDP_0521 or MetaCyc_GH09_512_MONOMER

10. GDP-mannose 4,6-hydro-lyase (GDP-4-dehydro-6-deoxy-D-mannose-forming), EC 4.2.1.47
   H2O + GDP-4-dehydro-6-deoxy-alpha-D-mannose(2-) ⇌ GDP-alpha-D-mannose  (intracellular)
   Genes: MetaCyc_GH09_1799_MONOMER

11. GDP-D-mannose:NAD+ 6-oxidoreductase, EC 1.1.1.132
   H2O + 2 NAD(+) + GDP-alpha-D-mannose ⇌ 3 H(+) + 2 NADH(2-) + GDP-D-mannuronate  (intracellular)
   Genes: MetaCyc_GH09_1961_MONOMER

12. UDP-glucose:NAD+ 6-oxidoreductase, EC 1.1.1.22
   H2O + UDP-D-glucose(2-) + 2 NAD(+) ⇌ 3 H(+) + 2 NADH(2-) + UDP-alpha-D-glucuronate(3-)  (intracellular)
   Genes: BDP_2033

13. UDP-N-acetylmuramate:NADP+ oxidoreductase, EC 1.1.1.158
   H(+) + NADH(2-) + UDP-N-acetyl-3-O-(1-carboxylatovinyl)-alpha-D-glucosamine ⇌ UDP-N-acetyl-alpha-D-muramate + NAD(+)  (intracellular)
   Genes: BDP_0408

14. NADH:ferricytochrome-b5 oxidoreductase, EC 1.6.2.2
   2 ferrocytochrome b5 + NAD(+) ⇌ NADH(2-) + 2 ferricytochrome b5  (intracellular)
   Genes: MetaCyc_GH09_1069_MONOMER

15. UDP-N-acetylmuramate:NADP+ oxidoreductase, EC 1.1.1.158
   H(+) + UDP-N-acetyl-3-O-(1-carboxylatovinyl)-alpha-D-glucosamine + NADPH ⇌ NADP(+) + UDP-N-acetyl-alpha-D-muramate  (intracellular)
   Genes: BDP_0408 or MetaCyc_GH09_401_MONOMER

16. UDP-glucuronate 5'-epimerase, EC 5.1.3.12
   UDP-alpha-D-glucuronate(3-) ⇌ UDP-L-iduronate(3-)  (intracellular)
   Genes: MetaCyc_GH09_1977_MONOMER

17. UTP:N-acetyl-alpha-D-glucosamine-1-phosphate uridylyltransferase, EC 2.7.7.23
   H(+) + diphosphate(3-) + UDP-N-acetyl-alpha-D-glucosamine(2-) ⇌ H(+) + UTP (3-) + N-acetyl-alpha-D-glucosamine 1-phosphate(2-)  (intracellular)
   Genes: BDP_1231 or MetaCyc_GH09_629_MONOMER or MetaCyc_GH09_1204_MONOMER

18. Acetyl-CoA:D-glucosamine-1-phosphate N-acetyltransferase, EC 2.3.1.157
   H(+) + CoA + N-acetyl-alpha-D-glucosamine 1-phosphate(2-) ⇌ acetyl-CoA(4-) + alpha-D-glucosamine 1-phosphate(1-)  (intracellular)
   Genes: BDP_1231 or MetaCyc_GH09_1204_MONOMER

19. acetyl-CoA:D-glucosamine-6-phosphate N-acetyltransferase, EC 2.3.1.4
   H(+) + CoA + N-acetyl-D-glucosamine 6-phosphate ⇌ acetyl-CoA(4-) + 2-ammonio-2-deoxy-D-glucopyranose 6-phosphate(1-)  (intracellular)
   Genes: BDP_2073

20. L-glutamine:D-fructose-6-phosphate isomerase (deaminating), EC 2.6.1.16
   L-glutamine zwitterion + beta-D-fructofuranose 6-phosphate(2-) ⇌ 2-ammonio-2-deoxy-D-glucopyranose 6-phosphate(1-) + L-glutamate  (intracellular)
   Genes: BDP_0650 or BDP_2219 or MetaCyc_GH09_640_MONOMER

21. N-Acetyl-D-glucosamine-6-phosphate amidohydrolase, EC 3.5.1.25
   H2O + N-acetyl-D-glucosamine 6-phosphate ⇌ acetate + 2-ammonio-2-deoxy-D-glucopyranose 6-phosphate(1-)  (intracellular)
   Genes: BDP_2073

22. D-Glucosamine 1-phosphate 1,6-phosphomutase, EC 5.4.2.10, 5.4.2.2
   alpha-D-glucosamine 1-phosphate(1-) ⇌ 2-ammonio-2-deoxy-D-glucopyranose 6-phosphate(1-)  (intracellular)
   Genes: BDP_1752 or MetaCyc_GH09_1696_MONOMER

23. D-glucosamine-6-phosphate aminohydrolase (ketol isomerizing), EC 3.5.99.6
   H2O + 2-ammonio-2-deoxy-D-glucopyranose 6-phosphate(1-) ⇌ NH4(+) + beta-D-fructofuranose 6-phosphate(2-)  (intracellular)
   Genes: BDP_2219 or BDP_0650

24. alpha-D-Glucose 6-phosphate ketol-isomerase, EC 5.3.1.9
   beta-D-fructofuranose 6-phosphate(2-) ⇌ alpha-D-glucose 6-phosphate(2-)  (intracellular)
   Genes: BDP_0335 or MetaCyc_GH09_325_MONOMER

25. Polyphosphate:D-glucose 6-phosphotransferase, EC 2.7.1.63
   an oligophosphate + alpha-D-glucose ⇌ an oligophosphate + alpha-D-glucose 6-phosphate(2-)  (intracellular)
   Genes: BDP_1336

26. ATP:alpha-D-glucose 6-phosphotransferase, EC 2.7.1.1, 2.7.1.2
   H(+) + alpha-D-glucose 6-phosphate(2-) + ADP ⇌ ATP + alpha-D-glucose  (intracellular)
   Genes: BDP_1336

27. ATP:D-fructose 6-phosphotransferase, EC 2.7.1.1, 2.7.1.4
   H(+) + ADP + beta-D-fructofuranose 6-phosphate(2-) ⇌ beta-D-fructofuranose + ATP  (intracellular)
   Genes: BDP_1534

28. UTP:alpha-D-galactose-1-phosphate uridylyltransferase, EC 2.7.7.10
   H(+) + diphosphate(3-) + UDP-alpha-D-galactose ⇌ H(+) + UTP (3-) + alpha-D-galactose 1-phosphate(2-)  (intracellular)
   Genes: BDP_1795

29. ATP:D-galactose 1-phosphotransferase, EC 2.7.1.6
   H(+) + alpha-D-galactose 1-phosphate(2-) + ADP ⇌ ATP + D-galactopyranose  (intracellular)
   Genes: BDP_1794

30. CTP:alpha-D-glucose-1-phosphate cytidylyltransferase, EC 2.7.7.33
   H(+) + diphosphate(3-) + CDP-D-glucose(2-) ⇌ H(+) + CTP(3-) + alpha-D-glucose 1-phosphate(2-)  (intracellular)

31. Phosphoenolpyruvate:UDP-N-acetyl-D-glucosamine 1-carboxyvinyl-transferase, EC 2.5.1.7
   UDP-N-acetyl-alpha-D-glucosamine(2-) + phosphoenolpyruvate ⇌ UDP-N-acetyl-3-O-(1-carboxylatovinyl)-alpha-D-glucosamine + phosphate  (intracellular)
   Genes: BDP_0275 or MetaCyc_GH09_264_MONOMER

32. UDP-N-acetyl-D-glucosamine 2-epimerase, EC 5.1.3.14
   UDP-N-acetyl-alpha-D-glucosamine(2-) ⇌ UDP-N-acetyl-alpha-D-mannosamine  (intracellular)
   Genes: MetaCyc_GH09_418_MONOMER or MetaCyc_GH09_569_MONOMER

33. N-Acetyl-D-glucosamine 6-phosphate 2-epimerase, EC 5.1.3.9
   N-acetyl-D-glucosamine 6-phosphate ⇌ N-acetyl-D-mannosamine-6-phosphate  (intracellular)
   Genes: MetaCyc_GH09_1999_MONOMER or MetaCyc_GH09_2064_MONOMER

34. ATP:N-acyl-D-mannosamine 6-phosphotransferase, EC 2.7.1.59, 2.7.1.60
   H(+) + N-acetyl-D-mannosamine-6-phosphate + ADP ⇌ ATP + N-acetyl-alpha-D-mannosamine  (intracellular)
   Genes: MetaCyc_GH09_1999_MONOMER

35. N-acetylmuramate 6-phosphate hydro-lyase (N-acetyl-D-glucosamine 6-phosphate forming), EC 4.2.1.126
   (R)-lactate + N-acetyl-D-glucosamine 6-phosphate ⇌ N-acetyl-beta-muramate 6-phosphate + H2O  (intracellular)

36. chitobiose N-acetylglucosaminohydrolase, EC 3.2.1.52
   N,N'-diacetylchitobiose + H2O ⇌ 2 N-acetyl-D-glucosamine  (intracellular)
   Genes: MetaCyc_GH09_196_MONOMER or MetaCyc_GH09_2177_MONOMER

37. D-xylose xylohydrolase, EC 3.2.1.37
   H2O + 1,4-beta-D-Xylan ⇌ D-xylose + 1,4-beta-D-Xylan  (intracellular)
   Genes: BDP_0568 or BDP_1677 or BDP_2146

38. alpha-L-arabinan arabinofuranohydrolase, EC 3.2.1.55
   H2O + Arabinan ⇌ L-arabinopyranose + Arabinan  (intracellular)
   Genes: BDP_0658 or BDP_2146